One subsystem of Skeletal Muscle ['T1(81429)'] (ACabbia/tissueModels-distance), a genome-scale metabolic model of an organism or community that the file does not name: 6 reactions and 12 genes.
The model file names no subsystems; reactions are grouped by the subsystem or pathway that their identifiers have in BiGG, VMH, KEGG or MetaCyc, so a group may be only a fragment of its pathway.

1. glutamine-fructose-6-phosphate transaminase, EC 2.6.1.16
   D-fructose 6-phosphate(2-) + L-glutamine -> D-glucosamine 6-phosphate + L-glutamate(1-)  (cytoplasm)
   Genes: HGNC:4241 or HGNC:4242

2. mannose-1-phosphate guanylyltransferase (GDP), EC 2.7.7.22
   GDP(3-) + H+ + D-mannose 1-phosphate -> GDP-alpha-D-mannose(2-) + phosphate  (cytoplasm)
   Genes: HGNC:22923 or HGNC:22932

3. GDP-D-mannose dehydratase, EC 4.2.1.47
   GDP-alpha-D-mannose(2-) -> GDP-4-dehydro-6-deoxy-alpha-D-mannose(2-) + H2O  (cytoplasm)
   Genes: HGNC:4369

4. myo-inositol 1-phosphatase, EC 3.1.3.25
   H2O + 1D-myo-inositol 1-phosphate(2-) -> myo-inositol + phosphate  (cytoplasm)
   Genes: HGNC:6050 or HGNC:6051 or HGNC:7449 or HGNC:7450

5. UDP-N-acetylglucosamine diphosphorylase, EC 2.7.7.23
   2-acetamido-2-deoxy-D-glucopyranose 1-phosphate + H+ + UTP(4-) -> diphosphate(3-) + UDP-N-acetyl-alpha-D-glucosamine(2-)  (cytoplasm)
   Genes: HGNC:12457 or HGNC:28082

6. UDPglucose 6-dehydrogenase, EC 1.1.1.22
   H2O + 2 NAD(1-) + UDP-D-glucose(2-) -> 3 H+ + 2 NADH(2-) + UDP-alpha-D-glucuronate(3-)  (cytoplasm)
   Genes: HGNC:12525

Subsystem: Cell Envelope Biosynthesis